One subsystem of AGORA2 Staphylococcus aureus M1374, a genome-scale metabolic model of Staphylococcus aureus M1374, version 2.01: 9 reactions and 6 genes.

- H2O + Lactose 6-phosphate ⇌ 6-Phospho-D-galactose + D-glucose in the cytosol. 6-phospho-beta-galactosidase (EC 3.2.1.85), no gene assigned.
- H2O + Lactose 6-phosphate ⇌ 6-Phospho-D-galactose + beta D-glucose in the cytosol. 6-phospho-beta-galactosidase (EC 3.2.1.85), encoded by WWO_RS14765.
- 6-Phospho-D-galactose ⇌ D-Tagatose 6-phosphate in the cytosol. galactose-6-phosphate isomerase (EC 5.3.1.26), no gene assigned.
- Galactitol 1-phosphate + NAD+ ⇌ H+ + NADH + D-Tagatose 6-phosphate in the cytosol. Galactitol-1-phosphate dehydrogenase (EC 1.1.1.251), encoded by WWO_RS05015.
- ATP + D-Galactose → ADP + D-galactopyranose 1-phosphate + H+ in the cytosol. Galactokinase (EC 2.7.1.6), no gene assigned.
- D-galactopyranose 1-phosphate + UDPglucose ⇌ D-Glucose 1-phosphate + UDP-D-galactose(2-) in the cytosol. UDPglucose-Hexose-1-Phosphate Uridylyltransferase (EC 2.7.7.12), no gene assigned.
- D-Glucose 1-phosphate + H+ + UTP ⇌ Diphosphate + UDPglucose in the cytosol. UTP-Glucose-1-Phosphate Uridylyltransferase (EC 2.7.7.9), encoded by WWO_RS16270.
- UDPglucose ⇌ UDP-D-galactose(2-) in the cytosol. UDPglucose 4-Epimerase (EC 5.1.3.2), encoded by WWO_RS04420 or WWO_RS04595.
- D-Tagatose 1,6-biphosphate ⇌ Dihydroxyacetone phosphate + Glyceraldehyde 3-phosphate in the cytosol. Tagatose-bisphosphate aldolase (EC 4.1.2.40), encoded by WWO_RS14780.

Subsystem: Galactose metabolism